1095772.3 (emmamglass/ProbioticsAndWomensHealth): Pentose phosphate pathway
Organism: Timonella senegalensis JC301
18 reactions and 23 genes.
The model file names no subsystems; reactions are grouped by the subsystem or pathway that their identifiers have in BiGG, VMH, KEGG or MetaCyc, so a group may be only a fragment of its pathway.
The model names genes by KEGG entries, such as stur:STURON_00823. These are probably homologs, not this organism's own genes.

- Ribose 1-phosphate <-> alpha-D-Ribose 5-phosphate in the cytosol. Phosphoglucomutase (EC 5.4.2.2, 5.4.2.7), encoded by stur:STURON_00823 or ske:Sked_01520.
- D-Xylulose5-phosphate + alpha-D-Ribose 5-phosphate <-> Glyceraldehyde3-phosphate + Sedoheptulose7-phosphate in the cytosol. Transketolase (EC 2.2.1.1), encoded by jde:Jden_1264.
- Sedoheptulose7-phosphate + Glyceraldehyde3-phosphate <-> D-Erythrose4-phosphate + D-fructose-6-phosphate in the cytosol. Transaldolase (EC 2.2.1.2), encoded by mprt:ET475_17230.
- D-Xylulose5-phosphate + D-Erythrose4-phosphate <-> Glyceraldehyde3-phosphate + 6-O-phosphonato-beta-D-fructofuranose in the cytosol. D-Fructose 6-phosphate:D-glyceraldehyde-3-phosphate glycolaldehyde transferase (EC 2.2.1.1), encoded by jde:Jden_1264.
- 2-Keto-3-deoxy-6-phosphogluconate <-> Pyruvate + Glyceraldehyde3-phosphate in the cytosol. 2-Dehydro-3-Deoxy-D-Gluconate-6-Phosphate D-Glyceraldehyde-3-Phosphate-Lyase (EC 4.1.2.-, 4.1.2.14), encoded by sanw:G7063_01990.
- Glycerate + ATP <-> 2-Phospho-D-glycerate + ADP + H+ in the cytosol. ATP:(R)-glycerate 2-phosphotransferase (EC 2.7.1.-, 2.7.1.165, 2.7.1.31), encoded by mgg:MPLG2_1855 or ske:Sked_15590.
- 2-keto-3-deoxygluconate + ATP <-> 2-Dehydro-3-deoxy-D-galactonate 6-phosphate + ADP + H+ in the cytosol. ATP:2-dehydro-3-deoxy-D-gluconate 6-phosphotransferase (EC 2.7.1.45), encoded by sanw:G7063_01995.
- Q + ALPHA-D-GLUCOSE <-> Gluconolactone + QH2 in the cytosol. D-glucose:ubiquinone oxidoreductase (EC 1.1.5.2), encoded by tth:TT_C0202.
- GLCN + ATP <-> ADP + H+ + 6-Phospho-D-gluconate in the cytosol. Gluconokinase (EC 2.7.1.12), encoded by satk:SA2016_0423.
- 6-Phospho-D-gluconate + NADP <-> D-Ribulose5-phosphate + NADPH + CO2 in the cytosol. Phosphogluconate Dehydrogenase (Decarboxylating) (EC 1.1.1.351, 1.1.1.44), encoded by mkr:MKOR_00050 or snu:SPNA45_01674 or jde:Jden_1948.
- D-Ribulose5-phosphate <-> D-Xylulose5-phosphate in the cytosol. Erythrose-4-Phosphate Epimerase (EC 5.1.3.1), encoded by lxl:KDY119_01837.
- D-Xylulose5-phosphate + Phosphate -> H2O + Glyceraldehyde3-phosphate + Acetylphosphate in the cytosol. D-Xylulose 5-Phosphate D-Glyceraldehyde-3-Phosphate-Lyase (Adding Phosphate; Acetyl-Phosphate-Forming) (EC 4.1.2.22, 4.1.2.9), encoded by jde:Jden_1589.
- ribose-5-phosphate <-> D-Ribulose5-phosphate in the cytosol. 5-phosphoribose isomerase (EC 5.3.1.6), encoded by oek:FFI11_010770.
- 6-phospho-D-glucono-1-5-lactone + H2O <-> H+ + 6-Phospho-D-gluconate in the cytosol. 6-Phosphogluconolactonase (EC 3.1.1.31), encoded by ske:Sked_19980 or ske:Sked_31940.
- D-Ribose + ATP <-> ADP + H+ + ribose-5-phosphate in the cytosol. Ribokinase (EC 2.7.1.15), encoded by cet:B8281_05310 or pjd:Pjdr2_0328 or aoi:AORI_7873.
- ribose-5-phosphate + ATP <-> AMP + H+ + PRPP in the cytosol. 5-phosphoribose pyrophosphorylase (EC 2.7.6.1), encoded by jde:Jden_1942.
- deoxyribose-5-phosphate + ADP + H+ <-> Thyminose + ATP in the cytosol. Deoxyribokinase (EC 2.7.1.15), encoded by cet:B8281_05310 or pjd:Pjdr2_0328 or aoi:AORI_7873.
- NADP + beta-D-Glucose 6-phosphate <-> NADPH + H+ + 6-phospho-D-glucono-1-5-lactone in the cytosol. 6-phosphoglucose dehydrogenase (EC 1.1.1.49), encoded by jde:Jden_1262.